E. coli iJR904 (bioasp/meneco-pp): Citric Acid Cycle
Organism: an organism or community that the file does not name
12 reactions.
The model file names no subsystems; reactions are grouped by the subsystem or pathway that their identifiers have in BiGG, VMH, KEGG or MetaCyc, so a group may be only a fragment of its pathway.

1. Fumarate reductase (FRD3), EC 1.3.99.1
   2-Demethylmenaquinol 8 + Fumarate → Succinate + 2-Demethylmenaquinone 8  (cytosol)

2. Succinyl-CoA synthetase (ADP-forming) (SUCOAS), EC 6.2.1.5
   ATP C10H12N5O13P3 + CoA + Succinate ⇌ ADP C10H12N5O10P2 + Succinyl-CoA + Phosphate  (cytosol)

3. Malate dehydrogenase (MDH), EC 1.1.1.299, 1.1.1.37
   mal-L + NAD+ ⇌ H+ + Oxaloacetate + NADH  (cytosol)

4. Citrate synthase (CS), EC 2.3.3.1, 2.3.3.16, 2.3.3.3
   Acetyl-CoA + H2O + Oxaloacetate → H+ + Citrate + CoA  (cytosol)

5. Aconitase (half-reaction A, Citrate hydro-lyase) (ACONTa), EC 4.2.1.3
   Citrate ⇌ H2O + acon-C  (cytosol)

6. Aconitase (half-reaction B, Isocitrate hydro-lyase) (ACONTb), EC 4.2.1.3
   acon-C + H2O ⇌ Isocitrate  (cytosol)

7. Isocitrate dehydrogenase (NADP) (ICDHyr), EC 1.1.1.42
   Isocitrate + NADP+ ⇌ CO2 + 2-Oxoglutarate + NADPH  (cytosol)

8. 2-Oxogluterate dehydrogenase (AKGDH), EC 1.2.1.52, 1.2.4.2, 1.8.1.4
   2-Oxoglutarate + CoA + NAD+ → CO2 + Succinyl-CoA + NADH  (cytosol)

9. Citrate lyase (CITL), EC 4.1.3.6
   Citrate → Acetate + Oxaloacetate  (cytosol)

10. Malate dehydrogenase (ubiquinone 8 as acceptor) (MDH2)
   mal-L + Ubiquinone-8 → Ubiquinol-8 + Oxaloacetate  (cytosol)

11. Fumarate reductase (FRD2)
   Fumarate + Menaquinol 8 → Succinate + Menaquinone 8  (cytosol)

12. Malate dehydrogenase (menaquinone 8 as acceptor) (MDH3)
   mal-L + Menaquinone 8 → Menaquinol 8 + Oxaloacetate  (cytosol)